AGORA2 Staphylococcus aureus B40950: Thiamine metabolism
Organism: Staphylococcus aureus B40950
12 reactions and 9 genes.

reaction | equation | compartment | EC | gene rule | PMID
4-amino-5-hydroxymethyl-2-methylpyrimidine synthetase | 5-amino-1-(5-phospho-D-ribosyl)imidazole + Water => 4-Amino-5-hydroxymethyl-2-methylpyrimidine + glycolaldehyde + 0.5 O2 + hydrogenphosphate | cytosol | - | - | -
hydroxymethylpyrimidine kinase (ATP) | 4-Amino-5-hydroxymethyl-2-methylpyrimidine + ATP => 4-Amino-2-methyl-5-phosphomethylpyrimidine + ADP + proton | cytosol | 2.7.1.49 | U1I_RS14055 | -
phosphomethylpyrimidine kinase | 4-Amino-2-methyl-5-phosphomethylpyrimidine + ATP => 2-Methyl-4-amino-5-hydroxymethylpyrimidine diphosphate + ADP | cytosol | 2.7.4.7 | 1157038.3.1987_18.peg | -
thiamine-phosphate diphosphorylase | 2-Methyl-4-amino-5-hydroxymethylpyrimidine diphosphate + 4-Methyl-5-(2-phosphoethyl)-thiazole + proton => Diphosphate + Thiamin monophosphate | cytosol | 2.5.1.3 | U1I_RS14045 | -
Thiamin Phosphatase | Water + Thiamin monophosphate => hydrogenphosphate + Thiamin | cytosol | 3.1.3.1, 3.1.3.100, 3.1.3.2 | - | -
Thiamin Pyrophosphokinase (Ec 2.7.6.2) | ATP + Thiamin => AMP + proton + Thiamine diphosphate | cytosol | 2.7.6.2 | U1I_RS09585 | -
thiaminase | Water + Thiamin => 4-Amino-5-hydroxymethyl-2-methylpyrimidine + 4-Methyl-5-(2-hydroxyethyl)-thiazole + proton | cytosol | 3.5.99.2 | U1I_RS14060 | -
hydroxyethylthiazole kinase | 4-Methyl-5-(2-hydroxyethyl)-thiazole + ATP => 4-Methyl-5-(2-phosphoethyl)-thiazole + ADP + proton | cytosol | 2.7.1.50 | U1I_RS14050 | -
Thiamine-phosphate diphosphorylase | 2-Methyl-4-amino-5-hydroxymethylpyrimidine diphosphate + 4-Methyl-5-[2-(phosphonooxy)ethyl]-1,3-thiazole-2-carboxylate + 2 proton <=> Carbon dioxide + Diphosphate + Thiamin monophosphate | cytosol | - | 1157038.3.1985_5.peg | -
4-amino-2-methyl-5-phosphomethylpyrimidine synthetase | 5-amino-1-(5-phospho-D-ribosyl)imidazole + Water + Nicotinamide adenine dinucleotide => 4-Amino-2-methyl-5-phosphomethylpyrimidine + 2 Formate + 3 proton + Nicotinamide adenine dinucleotide - reduced | cytosol | - | - | -
tRNA uracil 4-sulfurtransferase | Adenylyl-[ThiS protein] + S-sulfanylcysteine-[IscS protein] + Nicotinamide adenine dinucleotide phosphate - reduced <=> AMP + HS-[IscS protein] + Nicotinamide adenine dinucleotide phosphate + Thiocarboxy-[ThiS protein] | cytosol | - | 1157038.3.1604_21.peg | -
thiazole phosphate synthesis | ATP + L-cysteine + 1-deoxy-D-xylulose 5-phosphate + L-tyrosine => 4-Hydroxy-benzyl alcohol + 4-Methyl-5-(2-phosphoethyl)-thiazole + L-alanine + AMP + Carbon dioxide + Water + proton + Diphosphate | cytosol | - | unknown genes and U1I_RS11545 | -

Genes: U1I_RS14050, U1I_RS14055, 1157038.3.1987_18.peg, 1157038.3.1604_21.peg, U1I_RS11545, U1I_RS09585, U1I_RS14060, U1I_RS14045, 1157038.3.1985_5.peg